Membrane Lipid Metabolism in Bacillus subtilis subsp. subtilis str. 168
Subsystem of TrL2_transposed_filled_constrained (YahyaFarooqi/AntiGEM), a genome-scale metabolic model of Bacillus subtilis subsp. subtilis str. 168. It holds 17 reactions and 10 genes.
The model file names no subsystems; reactions are grouped by the subsystem or pathway that their identifiers have in BiGG, VMH, KEGG or MetaCyc, so a group may be only a fragment of its pathway.

reaction | equation | compartment | EC | gene rule | PMID
ACACT2r: Acetyl-CoA C-acyltransferase (butanoyl-CoA) (r) | Acetyl-CoA + Butanoyl-CoA -> 3-Oxohexanoyl-CoA + CoA | cytosol | 2.3.1.9, 2.3.1.16 | fadA [BSU32830] | -
HACD2: 3-hydroxyacyl-CoA dehydrogenase (3-oxohexanoyl-CoA) | 3-Oxohexanoyl-CoA + H+ + NADH -> (S)-3-Hydroxyhexanoyl-CoA + NAD+ | cytosol | 1.1.1.35, 1.1.1.211 | fadN [BSU32840] | -
ECOAH2: 3-hydroxyacyl-CoA dehydratase (3-hydroxyhexanoyl-CoA) | (S)-3-Hydroxyhexanoyl-CoA -> H2O + Trans-Hex-2-enoyl-CoA | cytosol | 4.2.1.17, 4.2.1.74 | fadB [BSU28540] or ldeF [BSU18220] | -
ACACT3r: Acetyl-CoA C-acyltransferase (hexanoyl-CoA) (r) | Acetyl-CoA + Hexanoyl-CoA (n-C6:0CoA) -> 3-Oxooctanoyl-CoA + CoA | cytosol | 2.3.1.9 | fadA [BSU32830] | -
HACD3: 3-hydroxyacyl-CoA dehydrogenase (3-oxooctanoyl-CoA) | 3-Oxooctanoyl-CoA + H+ + NADH -> (S)-3-Hydroxyoctanoyl-CoA + NAD+ | cytosol | 1.1.1.35, 1.1.1.211 | fadN [BSU32840] | -
ECOAH3: 3-hydroxyacyl-CoA dehydratase (3-hydroxyoctanoyl-CoA) | (S)-3-Hydroxyoctanoyl-CoA -> H2O + Trans-Oct-2-enoyl-CoA | cytosol | 4.2.1.17, 4.2.1.74 | ldeF [BSU18220] or fadB [BSU28540] | -
ACACT4r: Acetyl-CoA C-acyltransferase (octanoyl-CoA) (r) | Acetyl-CoA + Octanoyl-CoA (n-C8:0CoA) -> 3-Oxodecanoyl-CoA + CoA | cytosol | 2.3.1.9, 2.3.1.16 | fadA [BSU32830] | -
HACD4: 3-hydroxyacyl-CoA dehydrogenase (3-oxodecanoyl-CoA) | 3-Oxodecanoyl-CoA + H+ + NADH -> (S)-3-Hydroxydecanoyl-CoA + NAD+ | cytosol | 1.1.1.35, 1.1.1.211 | fadN [BSU32840] | -
ECOAH4: 3-hydroxyacyl-CoA dehydratase (3-hydroxydecanoyl-CoA) | (S)-3-Hydroxydecanoyl-CoA -> Trans-Dec-2-enoyl-CoA + H2O | cytosol | 4.2.1.17, 4.2.1.74 | ldeF [BSU18220] or fadB [BSU28540] | -
ACACT7r: Acetyl-CoA C-acyltransferase (tetradecanoyl-CoA) (r) | Acetyl-CoA + Tetradecanoyl-CoA (n-C14:0CoA) -> 3-Oxohexadecanoyl-CoA + CoA | cytosol | 2.3.1.9, 2.3.1.16, 2.3.1.155 | fadA [BSU32830] | -
HACD7: 3-hydroxyacyl-CoA dehydrogenase (3-oxohexadecanoyl-CoA) | 3-Oxohexadecanoyl-CoA + H+ + NADH -> (S)-3-Hydroxyhexadecanoyl-CoA + NAD+ | cytosol | 1.1.1.35, 1.1.1.211 | fadN [BSU32840] | -
ECOAH7: 3-hydroxyacyl-CoA dehydratase (3-hydroxyhexadecanoyl-CoA) | (S)-3-Hydroxyhexadecanoyl-CoA -> H2O + Trans-Hexadec-2-enoyl-CoA | cytosol | 4.2.1.17, 4.2.1.74 | ldeF [BSU18220] or fadB [BSU28540] | -
ACACT1r: Acetyl-CoA C-acetyltransferase | 2 Acetyl-CoA -> Acetoacetyl-CoA + CoA | cytosol | 2.3.1.9 | mmgA [BSU24170] | -
ACCOAC: Acetyl-CoA carboxylase | Acetyl-CoA + ATP + Bicarbonate -> ADP + H+ + Malonyl CoA + Phosphate | cytosol | 6.4.1.2 | accA [BSU29200] and accD [BSU29210] and accB [BSU24350] and accC [BSU24340] and birA [BSU22440] | -
HACD5: 3-hydroxyacyl-CoA dehydrogenase (3-oxododecanoyl-CoA) | 3-Oxododecanoyl-CoA + H+ + NADH -> (S)-3-Hydroxydodecanoyl-CoA + NAD+ | cytosol | 1.1.1.35, 1.1.1.211 | fadN [BSU32840] | -
HACD6: 3-hydroxyacyl-CoA dehydrogenase (3-oxotetradecanoyl-CoA) | 3-Oxotetradecanoyl-CoA + H+ + NADH -> (S)-3-Hydroxytetradecanoyl-CoA + NAD+ | cytosol | 1.1.1.35, 1.1.1.211 | fadN [BSU32840] | -
ECOAH6: 3-hydroxyacyl-CoA dehydratase (3-hydroxytetradecanoyl-CoA) | (S)-3-Hydroxytetradecanoyl-CoA -> H2O + Trans-Tetradec-2-enoyl-CoA | cytosol | 4.2.1.17, 4.2.1.74 | ldeF [BSU18220] or fadB [BSU28540] | -

Genes: fadA, mmgA, accA, accD, accB, accC, birA, fadN, fadB, ldeF